One subsystem of ST32111_grampos_2022gapclosed (jeremymchacon/comets_protocols), a genome-scale metabolic model of an organism or community that the file does not name: 3 reactions and 5 genes.
The model file names no subsystems; reactions are grouped by the subsystem or pathway that their identifiers have in BiGG, VMH, KEGG or MetaCyc, so a group may be only a fragment of its pathway.

reaction | equation | compartment | EC | gene rule | PMID
ACP1 FMN | FMN + H2O -> Phosphate + Riboflavin | cytosol | 3.1.3.2 | ST2785553666 | -
GTP cyclohydrolase II | GTP + 3 H2O -> Formate + 2 H+ + Diphosphate + 2 5 Diamino 6 hydroxy 4 5 phosphoribosylamino pyrimidine | cytosol | - | G_ST2785555894 or ST2785558627 or ST2785559632 | -
Diaminohydroxyphosphoribosylaminopyrimidine deaminase | H+ + H2O + 2 5 Diamino 6 hydroxy 4 5 phosphoribosylamino pyrimidine -> 5-Amino-6-(5'-phosphoribosylamino)uracil + Ammonium | cytosol | - | ST2785558624 | -

Genes: ST2785553666, ST2785558624, G_ST2785555894, ST2785558627, ST2785559632

Subsystem: Riboflavin metabolism